Lreu_LR1 (Lactobacillus_reuteri_MM41A_GEM): Nucleotide Metabolism
Organism: Limosilactobacillus reuteri
3 reactions and 5 genes.
The model file names no subsystems; reactions are grouped by the subsystem or pathway that their identifiers have in BiGG, VMH, KEGG or MetaCyc, so a group may be only a fragment of its pathway.

- AMP + Inorganic triphosphate ⇌ ADP + Diphosphate in the cytosol. Adenylate kinase (Inorganic triphosphate) (EC 2.7.4.3), encoded by DKZ20_02630.
- ATP + Ammonium + UTP → ADP + CTP + 2 H+ + Phosphate in the cytosol. CTP synthase  NH3 (EC 6.3.4.2), encoded by DKZ20_10775 or DKZ20_08760.
- (S)-Dihydroorotate + NAD+ → H+ + NADH + Orotate in the cytosol. Dihydoorotic acid dehydrogenase NAD, encoded by LLMG_RS05610_missing and DKZ20_06150. Closed in the default model.